A KEGG organism pathway
Organism: Actinoalloteichus hoggarensis (Prokaryotes > Bacteria > Actinomycetota > Actinoalloteichus)
The steps and any description are KEGG's general ones. This genome's genes are matched to them by orthology.

## Reaction sequence 1
1) Pyruvate => (S)-2-Acetolactate. (S)-2-Acetolactate + CO2 <=> 2 Pyruvate (R00226, EC 2.2.1.6). Catalysed by acetolactate synthase I/II/III large subunit: ilvB1 (AHOG_23840); acetolactate synthase I/III small subunit: ilvH (AHOG_23835).
2) (S)-2-Acetolactate <=> 3-Hydroxy-3-methyl-2-oxobutanoic acid (R05071, EC 1.1.1.86). Catalysed by ketol-acid reductoisomerase: ilvC (AHOG_23830).
3) 3-Hydroxy-3-methyl-2-oxobutanoic acid => (R)-2,3-Dihydroxy-3-methylbutanoate. (R)-2,3-Dihydroxy-3-methylbutanoate + NADP+ <=> 3-Hydroxy-3-methyl-2-oxobutanoic acid + NADPH + H+ (R04440, EC 1.1.1.86). Catalysed by ketol-acid reductoisomerase: ilvC.
- Alternative to steps 2-3: (S)-2-Acetolactate => (R)-2,3-Dihydroxy-3-methylbutanoate. (R)-2,3-Dihydroxy-3-methylbutanoate + NADP+ <=> (S)-2-Acetolactate + NADPH + H+ (R04439, EC 1.1.1.86). Catalysed by ketol-acid reductoisomerase: ilvC.
4) (R)-2,3-Dihydroxy-3-methylbutanoate => 3-Methyl-2-oxobutanoic acid. (R)-2,3-Dihydroxy-3-methylbutanoate <=> 3-Methyl-2-oxobutanoic acid + H2O (R04441, EC 4.2.1.9). Catalysed by dihydroxy-acid dehydratase: ilvD (AHOG_23850).
5) 3-Methyl-2-oxobutanoic acid <=> L-Valine. L-Valine + 2-Oxoglutarate <=> 3-Methyl-2-oxobutanoic acid + L-Glutamate (R01214, EC 2.6.1.42). Catalysed by branched-chain amino acid aminotransferase: ilvE (AHOG_22975).
6) New starting compound: 2-Oxobutanoate => (S)-2-Aceto-2-hydroxybutanoate. Pyruvate + 2-Oxobutanoate <=> (S)-2-Aceto-2-hydroxybutanoate + CO2 (R08648, EC 2.2.1.6). Catalysed by acetolactate synthase I/II/III large subunit: ilvB1; acetolactate synthase I/III small subunit: ilvH.
7) (S)-2-Aceto-2-hydroxybutanoate <=> (R)-3-Hydroxy-3-methyl-2-oxopentanoate (R05069, EC 1.1.1.86). Catalysed by ketol-acid reductoisomerase: ilvC.
8) (R)-3-Hydroxy-3-methyl-2-oxopentanoate => (R)-2,3-Dihydroxy-3-methylpentanoate. (R)-2,3-Dihydroxy-3-methylpentanoate + NADP+ <=> (R)-3-Hydroxy-3-methyl-2-oxopentanoate + NADPH + H+ (R05068, EC 1.1.1.86). Catalysed by ketol-acid reductoisomerase: ilvC.
9) (R)-2,3-Dihydroxy-3-methylpentanoate => (S)-3-Methyl-2-oxopentanoic acid. (R)-2,3-Dihydroxy-3-methylpentanoate <=> (S)-3-Methyl-2-oxopentanoic acid + H2O (R05070, EC 4.2.1.9). Catalysed by dihydroxy-acid dehydratase: ilvD.
10) (S)-3-Methyl-2-oxopentanoic acid <=> L-Isoleucine. L-Isoleucine + 2-Oxoglutarate <=> (S)-3-Methyl-2-oxopentanoic acid + L-Glutamate (R02199, EC 2.6.1.42). Catalysed by branched-chain amino acid aminotransferase: ilvE.

## Reaction sequence 2
1) L-Aspartate => 4-Phospho-L-aspartate. ATP + L-Aspartate <=> ADP + 4-Phospho-L-aspartate (R00480, EC 2.7.2.4). Catalysed by aspartate kinase: ask (AHOG_01060).
2) 4-Phospho-L-aspartate => L-Aspartate 4-semialdehyde. L-Aspartate 4-semialdehyde + Orthophosphate + NADP+ <=> 4-Phospho-L-aspartate + NADPH + H+ (R02291, EC 1.2.1.11). Catalysed by aspartate-semialdehyde dehydrogenase: asd (AHOG_01065).
3) L-Aspartate 4-semialdehyde => (2S,4S)-4-Hydroxy-2,3,4,5-tetrahydrodipicolinate. L-Aspartate 4-semialdehyde + Pyruvate <=> (2S,4S)-4-Hydroxy-2,3,4,5-tetrahydrodipicolinate + H2O (R10147, EC 4.3.3.7). Catalysed by 4-hydroxy-tetrahydrodipicolinate synthase: dapA1 (AHOG_08870), dapA2 (AHOG_09505).
4) (2S,4S)-4-Hydroxy-2,3,4,5-tetrahydrodipicolinate => 2,3,4,5-Tetrahydrodipicolinate. 2,3,4,5-Tetrahydrodipicolinate + NAD+ + H2O <=> (2S,4S)-4-Hydroxy-2,3,4,5-tetrahydrodipicolinate + NADH + H+ (R04198, EC 1.17.1.8). Catalysed by 4-hydroxy-tetrahydrodipicolinate reductase: dapB (AHOG_08825). Alternatively: 2,3,4,5-Tetrahydrodipicolinate + NADP+ + H2O <=> (2S,4S)-4-Hydroxy-2,3,4,5-tetrahydrodipicolinate + NADPH + H+ (R04199, EC 1.17.1.8). Catalysed by 4-hydroxy-tetrahydrodipicolinate reductase: dapB.
5) 2,3,4,5-Tetrahydrodipicolinate => N-Succinyl-2-L-amino-6-oxoheptanedioate. Succinyl-CoA + 2,3,4,5-Tetrahydrodipicolinate + H2O <=> CoA + N-Succinyl-2-L-amino-6-oxoheptanedioate (R04365, EC 2.3.1.117). Catalysed by 2,3,4,5-tetrahydropyridine-2,6-dicarboxylate N-succinyltransferase: dapD (AHOG_04280).
6) N-Succinyl-2-L-amino-6-oxoheptanedioate => N-Succinyl-LL-2,6-diaminoheptanedioate. N-Succinyl-LL-2,6-diaminoheptanedioate + 2-Oxoglutarate <=> N-Succinyl-2-L-amino-6-oxoheptanedioate + L-Glutamate (R04475, EC 2.6.1.17). Catalysed by acetylornithine/N-succinyldiaminopimelate aminotransferase: argD (AHOG_19075); N-succinyldiaminopimelate aminotransferase: dapC (AHOG_26400).
7) N-Succinyl-LL-2,6-diaminoheptanedioate => LL-2,6-Diaminoheptanedioate. N-Succinyl-LL-2,6-diaminoheptanedioate + H2O <=> Succinate + LL-2,6-Diaminoheptanedioate (R02734, EC 3.5.1.18). Catalysed by succinyl-diaminopimelate desuccinylase: dapE1 (AHOG_04290).
8) LL-2,6-Diaminoheptanedioate <=> meso-2,6-Diaminoheptanedioate (R02735, EC 5.1.1.7). Catalysed by diaminopimelate epimerase: dapF (AHOG_08090).
9) meso-2,6-Diaminoheptanedioate => L-Lysine. meso-2,6-Diaminoheptanedioate <=> L-Lysine + CO2 (R00451, EC 4.1.1.20). Catalysed by diaminopimelate decarboxylase: lysA2 (AHOG_06685).

## Reaction sequence 3
1) Glycerone phosphate <=> D-Glyceraldehyde 3-phosphate. D-Glyceraldehyde 3-phosphate <=> Glycerone phosphate (R01015, EC 5.3.1.1). Catalysed by triosephosphate isomerase (TIM): tpiA (AHOG_11665).
2) D-Glyceraldehyde 3-phosphate <=> 3-Phospho-D-glyceroyl phosphate. D-Glyceraldehyde 3-phosphate + Orthophosphate + NAD+ <=> 3-Phospho-D-glyceroyl phosphate + NADH + H+ (R01061, EC 1.2.1.12). Catalysed by glyceraldehyde 3-phosphate dehydrogenase (phosphorylating): gap2 (AHOG_11655).
3) 3-Phospho-D-glyceroyl phosphate <=> 3-Phospho-D-glycerate. ATP + 3-Phospho-D-glycerate <=> ADP + 3-Phospho-D-glyceroyl phosphate (R01512, EC 2.7.2.3). Catalysed by phosphoglycerate kinase: pgk (AHOG_11660).
4) 3-Phospho-D-glycerate <=> 2-Phospho-D-glycerate. 2-Phospho-D-glycerate <=> 3-Phospho-D-glycerate (R01518, EC 5.4.2.11). Catalysed by 2,3-bisphosphoglycerate-dependent phosphoglycerate mutase: gpmA (AHOG_02180), AHOG_09105.
5) 2-Phospho-D-glycerate <=> Phosphoenolpyruvate. 2-Phospho-D-glycerate <=> Phosphoenolpyruvate + H2O (R00658, EC 4.2.1.11). Catalysed by enolase 1/2/3: eno (AHOG_03560).
6) Phosphoenolpyruvate => Pyruvate. ATP + Pyruvate <=> ADP + Phosphoenolpyruvate (R00200, EC 2.7.1.40). Catalysed by pyruvate kinase: pyk (AHOG_18810).

## Reaction sequence 4
1) L-Aspartate => 4-Phospho-L-aspartate. Reaction R00480 (ask), as in step 1 of reaction sequence 2.
2) 4-Phospho-L-aspartate => L-Aspartate 4-semialdehyde. Reaction R02291 (asd), as in step 2 of reaction sequence 2.
3) L-Aspartate 4-semialdehyde => L-Homoserine. L-Homoserine + NAD+ <=> L-Aspartate 4-semialdehyde + NADH + H+ (R01773, EC 1.1.1.3). Catalysed by homoserine dehydrogenase: hom (AHOG_06690). Alternatively: L-Homoserine + NADP+ <=> L-Aspartate 4-semialdehyde + NADPH + H+ (R01775, EC 1.1.1.3). Catalysed by homoserine dehydrogenase: hom.
4) L-Homoserine => O-Phospho-L-homoserine. ATP + L-Homoserine <=> ADP + O-Phospho-L-homoserine (R01771, EC 2.7.1.39). Catalysed by homoserine kinase: thrB (AHOG_06700).
5) O-Phospho-L-homoserine => L-Threonine. O-Phospho-L-homoserine + H2O <=> L-Threonine + Orthophosphate (R01466, EC 4.2.3.1). Catalysed by threonine synthase: thrC1 (AHOG_06695), thrC2 (AHOG_07770).

## Reaction sequence 5
1) L-Glutamate => N-Acetyl-L-glutamate. Acetyl-CoA + L-Glutamate <=> CoA + N-Acetyl-L-glutamate (R00259, EC 2.3.1.1). Catalysed by amino-acid N-acetyltransferase: argA (AHOG_08895); glutamate N-acetyltransferase / amino-acid N-acetyltransferase: argJ (AHOG_19085); N-acetylglutamate synthase: AHOG_04260.
2) N-Acetyl-L-glutamate => N-Acetyl-L-glutamate 5-phosphate. ATP + N-Acetyl-L-glutamate <=> ADP + N-Acetyl-L-glutamate 5-phosphate (R02649, EC 2.7.2.8). Catalysed by acetylglutamate kinase: argB (AHOG_19080).
3) N-Acetyl-L-glutamate 5-phosphate => N-Acetyl-L-glutamate 5-semialdehyde. N-Acetyl-L-glutamate 5-semialdehyde + Orthophosphate + NADP+ <=> N-Acetyl-L-glutamate 5-phosphate + NADPH + H+ (R03443, EC 1.2.1.38). Catalysed by N-acetyl-gamma-glutamyl-phosphate reductase: argC (AHOG_19090).
4) N-Acetyl-L-glutamate 5-semialdehyde => N-Acetylornithine. N-Acetylornithine + 2-Oxoglutarate <=> N-Acetyl-L-glutamate 5-semialdehyde + L-Glutamate (R02283, EC 2.6.1.11). Catalysed by acetylornithine/N-succinyldiaminopimelate aminotransferase: argD.
5) N-Acetylornithine => L-Ornithine. N-Acetylornithine + L-Glutamate <=> L-Ornithine + N-Acetyl-L-glutamate (R02282, EC 2.3.1.35). Catalysed by glutamate N-acetyltransferase / amino-acid N-acetyltransferase: argJ.

## Reaction sequence 6
1) D-Fructose 6-phosphate + D-Glyceraldehyde 3-phosphate <=> D-Erythrose 4-phosphate + D-Xylulose 5-phosphate (R01067, EC 2.2.1.1). Catalysed by transketolase: tkt (AHOG_11715), fas3 (AHOG_16665), fas4 (AHOG_16670).
2) D-Erythrose 4-phosphate + D-Fructose 6-phosphate <=> Sedoheptulose 7-phosphate + D-Glyceraldehyde 3-phosphate. Sedoheptulose 7-phosphate + D-Glyceraldehyde 3-phosphate <=> D-Erythrose 4-phosphate + D-Fructose 6-phosphate (R08575, EC 2.2.1.2). Catalysed by transaldolase: tal (AHOG_11710).
3) Sedoheptulose 7-phosphate + D-Glyceraldehyde 3-phosphate <=> D-Ribose 5-phosphate + D-Xylulose 5-phosphate (R01641, EC 2.2.1.1). Catalysed by transketolase: tkt, fas3, fas4.
4) D-Xylulose 5-phosphate <=> D-Ribulose 5-phosphate. D-Ribulose 5-phosphate <=> D-Xylulose 5-phosphate (R01529, EC 5.1.3.1). Catalysed by ribulose-phosphate 3-epimerase: rpe (AHOG_11605).
5) D-Ribulose 5-phosphate <=> D-Ribose 5-phosphate. D-Ribose 5-phosphate <=> D-Ribulose 5-phosphate (R01056, EC 5.3.1.6). Catalysed by ribose 5-phosphate isomerase B: rpiB (AHOG_07470), ywlF (AHOG_15000).

## Reaction sequence 7
1) 3-Phospho-D-glycerate <=> 3-Phosphonooxypyruvate. 3-Phospho-D-glycerate + NAD+ <=> 3-Phosphonooxypyruvate + NADH + H+ (R01513, EC 1.1.1.95). Catalysed by D-3-phosphoglycerate dehydrogenase / 2-oxoglutarate reductase: slcC (AHOG_05290), serA4 (AHOG_23820).
2) 3-Phosphonooxypyruvate <=> O-Phospho-L-serine. O-Phospho-L-serine + 2-Oxoglutarate <=> 3-Phosphonooxypyruvate + L-Glutamate (R04173, EC 2.6.1.52). Catalysed by phosphoserine aminotransferase: serC (AHOG_26065).
3) O-Phospho-L-serine => L-Serine. O-Phospho-L-serine + H2O <=> L-Serine + Orthophosphate (R00582, EC 3.1.3.3). Catalysed by phosphoserine phosphatase: serB2 (AHOG_05885).

## Reaction sequence 8
1) Oxaloacetate + Acetyl-CoA => Citrate. Citrate + CoA <=> Acetyl-CoA + H2O + Oxaloacetate (R00351, EC 2.3.3.1). Catalysed by citrate synthase: citA (AHOG_13300), citZ2 (AHOG_13305), gltA2 (AHOG_26030).
2) Citrate => Isocitrate. Citrate <=> cis-Aconitate + H2O (R01325, EC 4.2.1.3). Catalysed by aconitate hydratase: acnA (AHOG_10815). Then: Isocitrate <=> cis-Aconitate + H2O (R01900, EC 4.2.1.3). Catalysed by aconitate hydratase: acnA. Alternatively: Citrate <=> Isocitrate (R01324, EC 4.2.1.3). Catalysed by aconitate hydratase: acnA.
3) Isocitrate => 2-Oxoglutarate. Isocitrate + NADP+ <=> Oxalosuccinate + NADPH + H+ (R01899, EC 1.1.1.42). Catalysed by isocitrate dehydrogenase: icd (AHOG_25420). Then: Oxalosuccinate <=> 2-Oxoglutarate + CO2 (R00268, EC 1.1.1.42). Catalysed by isocitrate dehydrogenase: icd. Alternatively: Isocitrate + NADP+ <=> 2-Oxoglutarate + CO2 + NADPH + H+ (R00267, EC 1.1.1.42). Catalysed by isocitrate dehydrogenase: icd.

## Reaction sequence 9
1) L-Glutamate => L-Glutamyl 5-phosphate. ATP + L-Glutamate <=> ADP + L-Glutamyl 5-phosphate (R00239, EC 2.7.2.11). Catalysed by glutamate 5-kinase: proB (AHOG_07710).
2) L-Glutamyl 5-phosphate => L-Glutamate 5-semialdehyde. L-Glutamate 5-semialdehyde + Orthophosphate + NADP+ <=> L-Glutamyl 5-phosphate + NADPH + H+ (R03313, EC 1.2.1.41). Catalysed by glutamate-5-semialdehyde dehydrogenase: proA2 (AHOG_07725).
3) L-Glutamate 5-semialdehyde => (S)-1-Pyrroline-5-carboxylate. L-Glutamate 5-semialdehyde <=> (S)-1-Pyrroline-5-carboxylate + H2O (R03314). Non-enzymatic.
4) (S)-1-Pyrroline-5-carboxylate => L-Proline. L-Proline + NADP+ <=> (S)-1-Pyrroline-5-carboxylate + NADPH + H+ (R01251, EC 1.5.1.2). Catalysed by pyrroline-5-carboxylate reductase: proC (AHOG_02210).

## Reaction sequence 10
1) Carbamoyl phosphate + L-Ornithine => L-Citrulline. Carbamoyl phosphate + L-Ornithine <=> Orthophosphate + L-Citrulline (R01398, EC 2.1.3.3). Catalysed by ornithine carbamoyltransferase: argF (AHOG_19070).
2) L-Citrulline + L-Aspartate => N-(L-Arginino)succinate. ATP + L-Citrulline + L-Aspartate <=> AMP + Diphosphate + N-(L-Arginino)succinate (R01954, EC 6.3.4.5). Catalysed by argininosuccinate synthase: argG (AHOG_15005).
3) N-(L-Arginino)succinate => L-Arginine + Fumarate. N-(L-Arginino)succinate <=> Fumarate + L-Arginine (R01086, EC 4.3.2.1). Catalysed by argininosuccinate lyase: argH (AHOG_19060).

## Reaction sequence 11
1) L-Serine + L-Homocysteine => L-Cystathionine. L-Serine + L-Homocysteine <=> L-Cystathionine + H2O (R01290, EC 4.2.1.22). Catalysed by cystathionine beta-synthase: cbs (AHOG_03680).
2) L-Cystathionine => L-Cysteine. L-Cystathionine + H2O <=> L-Cysteine + Ammonia + 2-Oxobutanoate (R01001, EC 4.4.1.1). Catalysed by cystathionine gamma-lyase: metC (AHOG_23705).

## Reaction sequence 12 (genes listed for only part of it)
1) L-Aspartate => 4-Phospho-L-aspartate. Reaction R00480 (ask), as in step 1 of reaction sequence 2.
2) 4-Phospho-L-aspartate => L-Aspartate 4-semialdehyde. Reaction R02291 (asd), as in step 2 of reaction sequence 2.
3) L-Aspartate 4-semialdehyde => L-Homoserine. Reaction R01773 (hom), as in step 3 of reaction sequence 4. Alternatively: Reaction R01775 (hom), as in step 3 of reaction sequence 4.
4) L-Homoserine => O-Succinyl-L-homoserine. Succinyl-CoA + L-Homoserine <=> CoA + O-Succinyl-L-homoserine (R01777, EC 2.3.1.46). Catalysed by homoserine O-acetyltransferase/O-succinyltransferase: metX (AHOG_21055).
5) O-Succinyl-L-homoserine => L-Cystathionine. O-Succinyl-L-homoserine + L-Cysteine <=> L-Cystathionine + Succinate (R03260, EC 2.5.1.48). Catalysed by cystathionine gamma-synthase: metB (AHOG_03690).
6) From the product of step 3: L-Homoserine => O-Phospho-L-homoserine. Reaction R01771 (thrB), as in step 4 of reaction sequence 4.
7) O-Phospho-L-homoserine => L-Cystathionine. Reaction R13363. No gene is listed for this step.
8) L-Cystathionine => L-Homocysteine. Reaction R01286. No gene is listed for this step.
9) L-Homocysteine => L-Methionine. 5-Methyltetrahydrofolate + L-Homocysteine <=> Tetrahydrofolate + L-Methionine (R00946, EC 2.1.1.13). Catalysed by 5-methyltetrahydrofolate--homocysteine methyltransferase: metH (AHOG_13285). Alternatively: 5-Methyltetrahydropteroyltri-L-glutamate + L-Homocysteine <=> Tetrahydropteroyltri-L-glutamate + L-Methionine (R04405, EC 2.1.1.14). Catalysed by 5-methyltetrahydropteroyltriglutamate--homocysteine methyltransferase: metE (AHOG_10650).

## Reaction sequence 13 (genes listed for only part of it)
1) 5-Phospho-alpha-D-ribose 1-diphosphate => 1-(5-Phospho-D-ribosyl)-ATP. 1-(5-Phospho-D-ribosyl)-ATP + Diphosphate <=> ATP + 5-Phospho-alpha-D-ribose 1-diphosphate (R01071, EC 2.4.2.17). Catalysed by ATP phosphoribosyltransferase: hisG (AHOG_12090).
2) 1-(5-Phospho-D-ribosyl)-ATP => Phosphoribosyl-AMP. 1-(5-Phospho-D-ribosyl)-ATP + H2O <=> Phosphoribosyl-AMP + Diphosphate (R04035, EC 3.6.1.31). Catalysed by phosphoribosyl-ATP pyrophosphohydrolase: hisE (AHOG_12085).
3) Phosphoribosyl-AMP => 5-(5-Phospho-D-ribosylaminoformimino)-1-(5-phosphoribosyl)-imidazole-4-carboxamide. Phosphoribosyl-AMP + H2O <=> 5-(5-Phospho-D-ribosylaminoformimino)-1-(5-phosphoribosyl)-imidazole-4-carboxamide (R04037, EC 3.5.4.19). Catalysed by phosphoribosyl-AMP cyclohydrolase: AHOG_09360.
4) 5-(5-Phospho-D-ribosylaminoformimino)-1-(5-phosphoribosyl)-imidazole-4-carboxamide => N-(5'-Phospho-D-1'-ribulosylformimino)-5-amino-1-(5''-phospho-D-ribosyl)-4-imidazolecarboxamide. Reaction R04640. No gene is listed for this step.
5) N-(5'-Phospho-D-1'-ribulosylformimino)-5-amino-1-(5''-phospho-D-ribosyl)-4-imidazolecarboxamide => D-erythro-1-(Imidazol-4-yl)glycerol 3-phosphate. N-(5'-Phospho-D-1'-ribulosylformimino)-5-amino-1-(5''-phospho-D-ribosyl)-4-imidazolecarboxamide + L-Glutamine <=> D-erythro-1-(Imidazol-4-yl)glycerol 3-phosphate + 1-(5'-Phosphoribosyl)-5-amino-4-imidazolecarboxamide + L-Glutamate (R04558, EC 4.3.2.10). Catalysed by imidazole glycerol-phosphate synthase subunit HisF: hisF (AHOG_09350); imidazole glycerol-phosphate synthase subunit HisH: hisH (AHOG_09325).
6) D-erythro-1-(Imidazol-4-yl)glycerol 3-phosphate => 3-(Imidazol-4-yl)-2-oxopropyl phosphate. D-erythro-1-(Imidazol-4-yl)glycerol 3-phosphate <=> 3-(Imidazol-4-yl)-2-oxopropyl phosphate + H2O (R03457, EC 4.2.1.19). Catalysed by imidazoleglycerol-phosphate dehydratase: hisB (AHOG_09310).
7) 3-(Imidazol-4-yl)-2-oxopropyl phosphate => L-Histidinol phosphate. L-Histidinol phosphate + 2-Oxoglutarate <=> 3-(Imidazol-4-yl)-2-oxopropyl phosphate + L-Glutamate (R03243, EC 2.6.1.9). Catalysed by histidinol-phosphate aminotransferase: pat (AHOG_00775), hisC (AHOG_09270).
8) L-Histidinol phosphate => L-Histidinol. L-Histidinol phosphate + H2O <=> L-Histidinol + Orthophosphate (R03013, EC 3.1.3.15). Catalysed by histidinol-phosphatase: hisN2 (AHOG_24715).
9) L-Histidinol => L-Histidinal. L-Histidinol + NAD+ <=> L-Histidinal + NADH + H+ (R03012, EC 1.1.1.23). Catalysed by histidinol dehydrogenase: hisD (AHOG_09265).
10) L-Histidinal => L-Histidine. L-Histidinal + H2O + NAD+ <=> L-Histidine + NADH + H+ (R01163, EC 1.1.1.23). Catalysed by histidinol dehydrogenase: hisD.

## Reaction sequence 14 (genes listed for only part of it)
1) Phosphoenolpyruvate + D-Erythrose 4-phosphate => 2-Dehydro-3-deoxy-D-arabino-heptonate 7-phosphate. Phosphoenolpyruvate + D-Erythrose 4-phosphate + H2O <=> 2-Dehydro-3-deoxy-D-arabino-heptonate 7-phosphate + Orthophosphate (R01826, EC 2.5.1.54). Catalysed by 3-deoxy-7-phosphoheptulonate synthase: aroG1 (AHOG_07800), aroG2 (AHOG_22755).
2) 2-Dehydro-3-deoxy-D-arabino-heptonate 7-phosphate => 3-Dehydroquinate. 2-Dehydro-3-deoxy-D-arabino-heptonate 7-phosphate <=> 3-Dehydroquinate + Orthophosphate (R03083, EC 4.2.3.4). Catalysed by 3-dehydroquinate synthase: kanC (AHOG_05390), aroB (AHOG_11440).
3) 3-Dehydroquinate => 3-Dehydroshikimate. 3-Dehydroquinate <=> 3-Dehydroshikimate + H2O (R03084, EC 4.2.1.10). Catalysed by 3-dehydroquinate dehydratase II: aroQ1 (AHOG_11445), aroQ2 (AHOG_20350).
4) 3-Dehydroshikimate => Shikimate. Reaction R02413. No gene is listed for this step.
5) Shikimate => Shikimate 3-phosphate. ATP + Shikimate <=> ADP + Shikimate 3-phosphate (R02412, EC 2.7.1.71). Catalysed by shikimate kinase: aroK (AHOG_11430).
6) Shikimate 3-phosphate => 5-O-(1-Carboxyvinyl)-3-phosphoshikimate. Phosphoenolpyruvate + Shikimate 3-phosphate <=> Orthophosphate + 5-O-(1-Carboxyvinyl)-3-phosphoshikimate (R03460, EC 2.5.1.19). Catalysed by 3-phosphoshikimate 1-carboxyvinyltransferase: aroA (AHOG_24380).
7) 5-O-(1-Carboxyvinyl)-3-phosphoshikimate => Chorismate. 5-O-(1-Carboxyvinyl)-3-phosphoshikimate <=> Chorismate + Orthophosphate (R01714, EC 4.2.3.5). Catalysed by chorismate synthase: aroC (AHOG_11425).

## Reaction sequence 15
1) Chorismate <=> Prephenate (R01715, EC 5.4.99.5). Catalysed by chorismate mutase: AHOG_25590.
2) Prephenate => Phenylpyruvate. Prephenate <=> Phenylpyruvate + H2O + CO2 (R01373, EC 4.2.1.51). Catalysed by prephenate dehydratase: pheA (AHOG_00570).
3) Phenylpyruvate => L-Phenylalanine. L-Phenylalanine + 2-Oxoglutarate <=> Phenylpyruvate + L-Glutamate (R00694, EC 2.6.1.1, 2.6.1.9). Catalysed by aspartate aminotransferase: AHOG_02735; histidinol-phosphate aminotransferase: pat, hisC.

## Reaction sequence 16
1) Chorismate => Prephenate. Reaction R01715 (AHOG_25590), as in step 1 of reaction sequence 15.
2) Prephenate => 3-(4-Hydroxyphenyl)pyruvate. Prephenate + NAD+ <=> 3-(4-Hydroxyphenyl)pyruvate + CO2 + NADH + H+ (R01728, EC 1.3.1.12). Catalysed by prephenate dehydrogenase: AHOG_00820.
3) 3-(4-Hydroxyphenyl)pyruvate => L-Tyrosine. L-Tyrosine + 2-Oxoglutarate <=> 3-(4-Hydroxyphenyl)pyruvate + L-Glutamate (R00734, EC 2.6.1.1, 2.6.1.9). Catalysed by aspartate aminotransferase: AHOG_02735; histidinol-phosphate aminotransferase: pat, hisC.

## Reaction sequence 17 (genes listed for only part of it)
1) Pyruvate => (R)-2-Methylmalate. Reaction R07399. No gene is listed for this step.
2) (R)-2-Methylmalate => 2-Methylmaleate. (R)-2-Methylmalate <=> 2-Methylmaleate + H2O (R03896, EC 4.2.1.35). Catalysed by 3-isopropylmalate/(R)-2-methylmalate dehydratase large subunit: leuC (AHOG_23745); 3-isopropylmalate/(R)-2-methylmalate dehydratase small subunit: leuD (AHOG_23740).
3) 2-Methylmaleate => D-erythro-3-Methylmalate. 2-Methylmaleate + H2O <=> D-erythro-3-Methylmalate (R03898, EC 4.2.1.35). Catalysed by 3-isopropylmalate/(R)-2-methylmalate dehydratase large subunit: leuC; 3-isopropylmalate/(R)-2-methylmalate dehydratase small subunit: leuD.
4) D-erythro-3-Methylmalate => 2-Oxobutanoate. 2-Oxobutanoate + CO2 + NADH + H+ <=> D-erythro-3-Methylmalate + NAD+ (R00994, EC 1.1.1.85). Catalysed by 3-isopropylmalate dehydrogenase: leuB1 (AHOG_15665), leuB2 (AHOG_23805).

## Reaction sequence 18 (genes listed for only part of it)
1) D-Ribulose 5-phosphate + Formaldehyde <=> D-arabino-Hex-3-ulose 6-phosphate. Reaction R05338. No gene is listed for this step.
2) D-arabino-Hex-3-ulose 6-phosphate <=> D-Fructose 6-phosphate. Reaction R05339. No gene is listed for this step.
3) D-Fructose 6-phosphate <=> D-Fructose 1,6-bisphosphate. ATP + D-Fructose 6-phosphate <=> ADP + D-Fructose 1,6-bisphosphate (R00756, EC 2.7.1.11). Catalysed by ATP-dependent phosphofructokinase / diphosphate-dependent phosphofructokinase: pfp (AHOG_22785).
4) D-Fructose 1,6-bisphosphate <=> D-Glyceraldehyde 3-phosphate. D-Fructose 1,6-bisphosphate <=> Glycerone phosphate + D-Glyceraldehyde 3-phosphate (R01068, EC 4.1.2.13). Catalysed by fructose-bisphosphate aldolase, class II: fbaA (AHOG_17800), fba (AHOG_27395).

## Further reactions
- L-Threonine => 2-Oxobutanoate. L-Threonine <=> 2-Oxobutanoate + Ammonia (R00996, EC 4.3.1.19). Catalysed by threonine dehydratase: tdcB (AHOG_03790), psdht (AHOG_23980).
- L-Methionine => S-Adenosyl-L-methionine. Orthophosphate + Diphosphate + S-Adenosyl-L-methionine <=> ATP + L-Methionine + H2O (R00177, EC 2.5.1.6). Catalysed by S-adenosylmethionine synthetase: metK (AHOG_11540).
- Chorismate => Anthranilate. Chorismate + Ammonia <=> Anthranilate + Pyruvate + H2O (R00985, EC 4.1.3.27). Catalysed by anthranilate synthase component I: trpE (AHOG_09420).
- Chorismate => Anthranilate. Chorismate + L-Glutamine <=> Anthranilate + Pyruvate + L-Glutamate (R00986, EC 4.1.3.27). Catalysed by anthranilate synthase component I: trpE.
- Anthranilate => N-(5-Phospho-D-ribosyl)anthranilate. N-(5-Phospho-D-ribosyl)anthranilate + Diphosphate <=> Anthranilate + 5-Phospho-alpha-D-ribose 1-diphosphate (R01073, EC 2.4.2.18). Catalysed by anthranilate phosphoribosyltransferase: trpD (AHOG_22905).
- 1-(2-Carboxyphenylamino)-1-deoxy-D-ribulose 5-phosphate => Indoleglycerol phosphate. 1-(2-Carboxyphenylamino)-1-deoxy-D-ribulose 5-phosphate <=> Indoleglycerol phosphate + CO2 + H2O (R03508, EC 4.1.1.48). Catalysed by indole-3-glycerol phosphate synthase: trpC (AHOG_09435).
- Indoleglycerol phosphate => L-Tryptophan. L-Serine + Indoleglycerol phosphate <=> L-Tryptophan + D-Glyceraldehyde 3-phosphate + H2O (R02722, EC 4.2.1.20). Catalysed by tryptophan synthase alpha chain: trpA (AHOG_09445); tryptophan synthase beta chain: trpB (AHOG_09440).
- L-Arginine => L-Ornithine + Urea. L-Arginine + H2O <=> L-Ornithine + Urea (R00551, EC 3.5.3.1). Catalysed by arginase: rocF (AHOG_15365).
- L-Arogenate => L-Phenylalanine. L-Arogenate <=> L-Phenylalanine + H2O + CO2 (R00691, EC 4.2.1.51). Catalysed by prephenate dehydratase: pheA.
- O-Acetyl-L-serine + Hydrogen sulfide => L-Cysteine. O-Acetyl-L-serine + Hydrogen sulfide <=> L-Cysteine + Acetate (R00897, EC 2.5.1.47). Catalysed by cysteine synthase: sbnA (AHOG_02400).
- D-Ribose 5-phosphate => 5-Phospho-alpha-D-ribose 1-diphosphate. ATP + D-Ribose 5-phosphate <=> AMP + 5-Phospho-alpha-D-ribose 1-diphosphate (R01049, EC 2.7.6.1). Catalysed by ribose-phosphate pyrophosphokinase: prs (AHOG_03480).
- L-Aspartate 4-semialdehyde => L-2,4-Diaminobutanoate. L-Glutamate + L-Aspartate 4-semialdehyde <=> 2-Oxoglutarate + L-2,4-Diaminobutanoate (R06977, EC 2.6.1.76). Catalysed by diaminobutyrate-2-oxoglutarate transaminase: ectB (AHOG_01790).
- Pyruvate => Oxaloacetate. ATP + Pyruvate + HCO3- <=> ADP + Orthophosphate + Oxaloacetate (R00344, EC 6.4.1.1). Catalysed by pyruvate carboxylase: cfiB (AHOG_23545).
- 3-Methyl-2-oxobutanoic acid => alpha-Isopropylmalate. alpha-Isopropylmalate + CoA <=> Acetyl-CoA + 3-Methyl-2-oxobutanoic acid + H2O (R01213, EC 2.3.3.13). Catalysed by 2-isopropylmalate synthase: leuA1 (AHOG_01040), leuA2 (AHOG_23800).
- alpha-Isopropylmalate => (2R,3S)-3-Isopropylmalate. (2R,3S)-3-Isopropylmalate <=> alpha-Isopropylmalate (R10170, EC 4.2.1.33). Catalysed by 3-isopropylmalate/(R)-2-methylmalate dehydratase large subunit: leuC; 3-isopropylmalate/(R)-2-methylmalate dehydratase small subunit: leuD.
- (2R,3S)-3-Isopropylmalate => 4-Methyl-2-oxopentanoate. (2R,3S)-3-Isopropylmalate + NAD+ <=> 4-Methyl-2-oxopentanoate + CO2 + NADH + H+ (R10052, EC 1.1.1.85). Catalysed by 3-isopropylmalate dehydrogenase: leuB1, leuB2.
- L-Aspartate <=> Oxaloacetate. L-Aspartate + 2-Oxoglutarate <=> Oxaloacetate + L-Glutamate (R00355, EC 2.6.1.1). Catalysed by aspartate aminotransferase: AHOG_02735.
- L-Aspartate => L-Asparagine. ATP + L-Aspartate + L-Glutamine + H2O <=> AMP + Diphosphate + L-Asparagine + L-Glutamate (R00578, EC 6.3.5.4). Catalysed by asparagine synthase (glutamine-hydrolysing): AHOG_07205, asnO1 (AHOG_10315), asnO2 (AHOG_17320), asnB (AHOG_22920).
- L-Glutamate => L-Glutamine. ATP + L-Glutamate + Ammonia <=> ADP + Orthophosphate + L-Glutamine (R00253, EC 6.3.1.2). Catalysed by glutamine synthetase: glnA1 (AHOG_23045), glnA2 (AHOG_23090).
- L-Glutamine => L-Glutamate. 2 L-Glutamate + NADP+ <=> L-Glutamine + 2-Oxoglutarate + NADPH + H+ (R00114, EC 1.4.1.13). Catalysed by glutamate synthase (NADPH) large chain: gltB2 (AHOG_18835); glutamate synthase (NADPH) small chain: gltB1 (AHOG_18830).
- L-Threonine <=> Glycine. L-Threonine <=> Glycine + Acetaldehyde (R00751, EC 4.1.2.48). Catalysed by threonine aldolase: ltaE (AHOG_27100).
- Glycine <=> L-Serine. 5,10-Methylenetetrahydrofolate + Glycine + H2O <=> Tetrahydrofolate + L-Serine (R00945, EC 2.1.2.1). Catalysed by glycine hydroxymethyltransferase: glyA (AHOG_06740).
- L-Serine => Pyruvate. L-Serine <=> Pyruvate + Ammonia (R00220, EC 4.3.1.19). Catalysed by threonine dehydratase: tdcB, psdht.
- (S)-1-Pyrroline-5-carboxylate => L-Proline. L-Proline + NAD+ <=> (S)-1-Pyrroline-5-carboxylate + NADH + H+ (R01248, EC 1.5.1.2). Catalysed by pyrroline-5-carboxylate reductase: proC.
- O-Phospho-L-serine => L-Cysteine. O-Phospho-L-serine + Hydrogen sulfide <=> L-Cysteine + Orthophosphate (R07274, EC 2.5.1.47). Catalysed by cysteine synthase: sbnA.
- L-Histidinol => L-Histidine. L-Histidinol + 2 NAD+ + H2O <=> L-Histidine + 2 NADH + 2 H+ (R01158, EC 1.1.1.23). Catalysed by histidinol dehydrogenase: hisD.
- L-Leucine <=> 4-Methyl-2-oxopentanoate. L-Leucine + 2-Oxoglutarate <=> 4-Methyl-2-oxopentanoate + L-Glutamate (R01090, EC 2.6.1.42). Catalysed by branched-chain amino acid aminotransferase: ilvE.

Name of this pathway: Biosynthesis of amino acids - Actinoalloteichus hoggarensis
KEGG pathway ahg01230
Class: Pathway map

This map presents a modular architecture of the biosynthesis pathways of twenty amino acids, which may be viewed as consisting of the core part and its extensions. The core part is the KEGG module for conversion of three-carbon compounds from glyceraldehyde-3P to pyruvate, together with the pathways around serine and glycine. This KEGG module is the most conserved one in the KEGG MODULE database and is found in almost all the completely sequenced genomes. The extensions are the pathways containing the reaction modules RM001, RM033, RM032, and RM002 for biosynthesis of branched-chain amino acids (left) and basic amino acids (bottom), and the pathways for biosynthesis of histidine and aromatic amino acids (top right). It is interesting to note that the so-called essential amino acids that cannot be synthesized in human and other organisms generally appear in these extensions. Furthermore, the bottom extension of basic amino acids appears to be most divergent containing multiple pathways for lysine biosynthesis and multiple gene sets for arginine biosynthesis.

## Modules complete in this genome
- Valine/isoleucine biosynthesis, pyruvate => valine / 2-oxobutanoate => isoleucine (M00019)
- Serine biosynthesis, glycerate-3P => serine (M00020)
- Ornithine biosynthesis, glutamate => ornithine (M00028)
- Ectoine biosynthesis, aspartate => ectoine (M00033)
- Cysteine biosynthesis, homocysteine + serine => cysteine (M00338)
- Citrate cycle, first carbon oxidation, oxaloacetate => 2-oxoglutarate (M00010)
- Glycolysis, core module involving three-carbon compounds (M00002)
- PRPP biosynthesis, ribose-5P => PRPP (M00005)
- Pentose phosphate pathway, non-oxidative phase, fructose-6P => ribose-5P (M00007)
- Proline biosynthesis, glutamate => proline (M00015)
- Lysine biosynthesis, succinyl-DAP pathway, aspartate => lysine (M00016)
- Threonine biosynthesis, aspartate => homoserine => threonine (M00018)
- Isoleucine biosynthesis, threonine => 2-oxobutanoate => isoleucine (M00570)
- Leucine biosynthesis, 2-oxoisovalerate => 2-oxoisocaproate (M00432)
- Arginine biosynthesis, ornithine => arginine (M00844)
